De Novo Triacylglycerol Biosynthesis TG(10:0/15:0/i-12:0) (SMP0031774, PW032673)

Organism: Homo sapiens
Category: Metabolic

Description:
A triglyceride (TG, triacylglycerol, TAG, or triacylglyceride) is an ester derived from glycerol and three fatty acids. Triglycerides are the main constituents of body fat in humans and other animals, as well as vegetable fat. They are also present in the blood to enable the bidirectional transference of adipose fat and blood glucose from the liver, and are a major component of human skin oils. (Wikipedia) De novo biosynthesis of triglycerides is also known as the phosphatidic acid pathway, and it is mainly associated with the liver and adipose tissue. All membrane-localized enzymes are coloured dark green in the image. First, dihydroxyacetone phosphate (or glycerone phosphate) from glycolysis is used by the cytosolic enzyme glycerol-3-phosphate dehydrogenase [NAD(+)] to synthesize sn-glycerol 3-phosphate. Second, the mitochondrial outer membrane enzyme glycerol-3-phosphate acyltransferase esterifies an acyl-group to the sn-1 position of sn-glycerol 3-phosphate to form 1-acyl-sn-glycerol 3-phosphate (lysophosphatidic acid or LPA). The next three steps are localized to the endoplasmic reticulum membrane. The enzyme 1-acyl-sn-glycerol-3-phosphate acyltransferase converts LPA into phosphatidic acid (1,2-diacyl-sn-glycerol 3-phosphate) by esterifying an acyl-group to the sn-2 position of the glycerol backbone. Next, magnesium-dependent phosphatidate phosphatase catalyzes the conversion of phosphatidic acid into diacylglycerol. Last, the enzyme diacylglycerol O-acyltransferase synthesizes triacylglycerol from diacylglycerol and a fatty acyl-CoA.

Proteins:
Glycerol-3-phosphate acyltransferase 1, mitochondrial (GPAM, Q9HCL2); Glycerol-3-phosphate dehydrogenase [NAD(+)], cytoplasmic (GPD1, P21695); 1-acyl-sn-glycerol-3-phosphate acyltransferase alpha (AGPAT1, Q99943); Diacylglycerol O-acyltransferase 1 (DGAT1, O75907); Phosphatidate phosphatase LPIN1 (LPIN1, Q14693)

Metabolites:
Coenzyme A; DG(10:0/15:0/0:0); Decanoyl-CoA; Dihydroxyacetone phosphate; Glycerol 3-phosphate; Hydrogen Ion; Isododecanoyl-CoA; LPA(10:0/0:0); NAD; NADH; PA(10:0/15:0); Pentadecanoyl-CoA; Phosphate; TG(10:0/15:0/i-12:0); Water

Steps:
1. NADH + Dihydroxyacetone phosphate + Hydrogen Ion => NAD + Glycerol 3-phosphate; catalyst: Glycerol-3-phosphate dehydrogenase [NAD(+)], cytoplasmic (GPD1)
2. Decanoyl-CoA + Glycerol 3-phosphate => Coenzyme A + LPA(10:0/0:0); catalyst: Glycerol-3-phosphate acyltransferase 1, mitochondrial (GPAM)
3. LPA(10:0/0:0) + Pentadecanoyl-CoA => Coenzyme A + PA(10:0/15:0); catalyst: 1-acyl-sn-glycerol-3-phosphate acyltransferase alpha (AGPAT1)
4. PA(10:0/15:0) + Water => DG(10:0/15:0/0:0) + Phosphate; catalyst: Phosphatidate phosphatase LPIN1 (LPIN1)
5. DG(10:0/15:0/0:0) + Isododecanoyl-CoA => Coenzyme A + TG(10:0/15:0/i-12:0); catalyst: Diacylglycerol O-acyltransferase 1 (DGAT1)

Linked pathways:
Glycolysis via Dihydroxyacetone phosphate

References:
PMID 18238778, PMID 21873652, PMID 16214399, PMID 8944226, PMID 24549054, PMID 7772607, PMID 14702039, PMID 17974005